Gut microbiome atlas model msp_0881, a genome-scale metabolic model of Haemophilus parainfluenzae (metagenomic species pangenome msp_0881): subsystems with one or two reactions
The model file names no subsystems; reactions are grouped by the subsystem or pathway that their identifiers have in BiGG, VMH, KEGG or MetaCyc, so a group may be only a fragment of its pathway.

(aminomethyl)phosphonate degradation
1. Pyrophosphate phosphohydrolase, EC 3.6.1.1
   H2O + PPi -> 2 Phosphate + 2 H+  (cytosol)

pyruvate fermentation to acetate and lactate I
1. pyruvate:NAD+ 2-oxidoreductase (CoA-acetylating), EC 1.2.4.1, 1.8.1.4, 2.3.1.12, 1.2.1.51
   NAD + CoA + Pyruvate -> NADH + CO2 + Acetyl-CoA  (cytosol)

Phenylalanine metabolism
1. acetaldehyde:NAD+ oxidoreductase (CoA-acetylating), EC 1.2.1.10
   NAD + CoA + Acetaldehyde -> NADH + Acetyl-CoA + H+  (cytosol)
2. L-Phenylalanine:2-oxoglutarate aminotransferase, EC 2.6.1.1, 2.6.1.1, 2.6.1.9, 2.6.1.5, 2.6.1.57, 2.6.1.58, 2.6.1.9
   2-Oxoglutarate + L-Phenylalanine <-> L-Glutamate + Phenylpyruvate  (cytosol)

superoxide radicals degradation
1. Superoxide:superoxide oxidoreductase, EC 1.15.1.1
   2 O2- -> O2 + H2O2  (cytosol)

glucose and glucose-1-phosphate degradation
1. D-Glucose-1-phosphate phosphohydrolase, EC 3.1.3.10
   H2O + Glucose-1-phosphate -> Phosphate + D-Glucose + H+  (cytosol)

Carbon fixation pathways in prokaryotes
1. (3S)-Citryl-CoA oxaloacetate-lyase, EC 4.1.3.34
   Acetyl-CoA + Oxaloacetate -> (3S)-Citryl-CoA  (cytosol)

D-Alanine metabolism
1. L-Alanine racemase, EC 5.1.1.1
   L-Alanine <-> D-Alanine  (cytosol)
2. D-AlanineD-Alanine ligase (ADP-forming), EC 6.3.2.4
   ATP + 2 D-Alanine -> ADP + Phosphate + H+ + Ala-Ala  (cytosol)

superpathway of chorismate metabolism
1. GTP 7,8-8,9-dihydrolase, EC 3.5.4.16
   H2O + GTP -> Formate + H+ + 7,8-Dihydroneopterin 3'-triphosphate  (cytosol)

S-methyl-5-thio-alpha-D-ribose 1-phosphate degradation II
1. O-Acetyl-L-homoserine acetate-lyase (adding methanethiol), EC 2.5.1.49, 4.2.99.10
   MTTL + O-Acetyl-L-homoserine -> Acetate + L-Methionine + H+  (cytosol)

Tyrosine metabolism
1. L-Tyrosine phenol-lyase (deaminating), EC 4.1.99.2
   H2O + L-Tyrosine -> NH3 + Pyruvate + Phenol  (cytosol)
2. 3,4-Dihydroxyphenylethyleneglycol:NAD+ oxidoreductase, EC 1.1.1.1
   NADH + H+ + 3,4-Dihydroxymandelaldehyde -> NAD + 3,4-Dihydroxyphenylethyleneglycol  (cytosol)

pentose phosphate pathway (oxidative branch) I
1. D-Glucose-6-phosphate:NADP+ 1-oxoreductase, EC 1.1.1.49
   NADP + D-glucose-6-phosphate <-> NADPH + H+ + 6-phospho-D-glucono-1-5-lactone  (cytosol)

sorbitol biosynthesis II
1. D-Glucose:D-fructose oxidoreductase, EC 1.1.99.28
   D-Glucose + D-Fructose -> Gluconolactone + Sorbitol  (cytosol)

beta-alanine biosynthesis II
1. Propanoate:CoA ligase (AMP-forming), EC 6.2.1.17, 6.2.1.1
   ATP + CoA + H+ + Propionate -> PPi + AMP + Propionyl-CoA  (cytosol)

glycerol degradation V
1. Phosphoenolpyruvate:glycerone phosphotransferase, EC 2.7.1.121
   Phosphoenolpyruvate + Glycerone -> Pyruvate + Glycerone-phosphate  (cytosol)

choline-O-sulfate degradation
1. Choline sulfate sulfohydrolase, EC 3.1.6.6
   H2O + Choline sulfate -> Sulfate + H+ + Choline  (cytosol)

Synthesis and degradation of ketone bodies
1. (S)-3-Hydroxy-3-methylglutaryl-CoA acetoacetate-lyase, EC 4.1.3.4
   HMG-CoA <-> Acetyl-CoA + Acetoacetate  (cytosol)

Aminobenzoate degradation
1. Benzoyl phosphate phosphohydrolase, EC 3.6.1.7
   H2O + Benzoyl phosphate -> Phosphate + 2 H+ + Benzoate  (cytosol)

superpathway of (Kdo)2-lipid A biosynthesis
1. D-Arabinose-5-phosphate ketol-isomerase, EC 5.3.1.13
   D-Arabinose5-phosphate <-> D-Ribulose5-phosphate  (cytosol)

sedoheptulose bisphosphate bypass
1. ATP:Sedoheptulose 7-phosphate 1-phosphotransferase, EC 2.7.1.11
   ATP + Sedoheptulose7-phosphate -> ADP + Sedoheptulose 1,7-bisphosphate  (cytosol)

L-lysine biosynthesis I
1. L-Aspartate-4-semialdehyde hydro-lyase (adding pyruvate and, EC 4.2.1.52
   Pyruvate + L-Aspartate4-semialdehyde -> 2 H2O + H+ + Dihydrodipicolinate  (cytosol)

C5-Branched dibasic acid metabolism
1. Itaconate:CoA ligase (ADP-forming), EC 6.2.1.5
   ATP + CoA + Itaconate <-> ADP + Phosphate + Itaconyl-CoA  (cytosol)

phenylmercury acetate degradation
1. Hg:NADP+ oxidoreductase, EC 1.16.1.1
   NADP + Hg -> NADPH + H+ + Hg2+  (cytosol)

L-cysteine degradation III
1. 3-mercaptopyruvate:cyanide sulfurtransferase, EC 2.8.1.2
   HCN + Mercaptopyruvate <-> Pyruvate + H+ + Thiocyanate  (cytosol)

Lysine degradation
1. 4-Trimethylammoniobutanal:NAD+ 1-oxidoreductase, EC 1.2.1.3, 1.2.1.47
   H2O + NAD + 4-Trimethylammoniobutanal -> NADH + 2 H+ + gamma-butyrobetaine  (cytosol)
2. 5,10-Methylenetetrahydrofolate:glycine hydroxymethyltransferase, EC 2.1.2.1, 4.1.2.-
   Glycine + 4-Trimethylammoniobutanal <-> 3-Hydroxy-N6,N6,N6-trimethyl-L-lysine  (cytosol)

superpathway of seleno-compound metabolism
1. O3-Acetyl-L-serine acetate-lyase (adding hydrogen sulfide), EC 2.5.1.47
   O-Acetyl-L-serine + Selenide <-> Acetate + H+ + Selenocysteine  (cytosol)

arachidonate metabolites biosynthesis
1. (5-Glutamyl)-peptide:amino-acid 5-glutamyltransferase, EC 2.3.2.2
   H2O + Leukotriene C4 <-> L-Glutamate + LTD4  (cytosol)

Xylene degradation
1. 3-Methylcatechol:oxygen 2,3-oxidoreductase(decyclizing), EC 1.13.11.2
   O2 + 3-Methylcatechol -> H+ + 2-Hydroxy-6-oxo-hept-2,4-dienoate  (cytosol)
2. 4-Methylcatechol:oxygen 2,3-oxidoreductase(decyclizing), EC 1.13.11.2
   O2 + 4-Methylcatechol -> H+ + 2-Hydroxy-5-methyl-cis,cis-muconic semialdehyde  (cytosol)

4-hydroxymandelate degradation
1. (S)-4-Hydroxymandelate racemase, EC 5.1.2.2
   (S)-4-Hydroxymandelate <-> (R)-4-Hydroxymandelate  (cytosol)

D-Arginine and D-ornithine metabolism
1. D-threo-2,4-diaminopentanoate:NADP+ oxidoreductase(phosphorylating), EC 1.2.1.12, 1.4.1.12
   H2O + NADP + 2,4-Diaminopentanoate <-> NADPH + NH3 + H+ + 2-Amino-4-oxopentanoate  (cytosol)

lactose degradation II
1. 3-Ketolactose galactohydrolase, EC 3.2.1.23
   H2O + 3-Ketolactose -> beta-D-Glucose + 3-Keto-beta-D-galactose  (cytosol)

Phenylpropanoid biosynthesis
1. beta-D-Glucosyl-2-coumarinate glucohydrolase, EC 3.2.1.21
   H2O + beta-D-Glucosyl-2-coumarinate -> D-Glucose + 2-Coumarinate  (cytosol)

Polycyclic aromatic hydrocarbon degradation
1. cis-4,5-dihydroxycyclohexa-1(6),2-diene-1,2-dicarboxylate:NAD+, EC 1.3.1.64
   NAD + Phthalate-4,5-cis-dihydrodiol -> NADH + H+ + 4,5-Dihydroxyphthalate  (cytosol)

Chlorocyclohexane and chlorobenzene degradation
1. Chloroacetic acid halidohydrolase, EC 3.8.1.2, 3.8.1.3
   H2O + Chloroacetic acid <-> H+ + Cl- + Glycolate  (cytosol)
2. rxn03706, EC 1.13.11.2
   O2 + 4-Chlorocatechol -> H+ + 5-Chloro-2-hydroxymuconic semialdehyde  (cytosol)

Styrene degradation
1. rxn03704, EC 1.13.11.2
   O2 + 3-Vinylcatechol -> H+ + 2-Hydroxy-6-oxoocta-2,4,7-trienoate  (cytosol)

Butirosin and neomycin biosynthesis
1. FMNH2:NAD+ oxidoreductase, EC 1.5.1.29
   NADH + FMN + H+ -> NAD + FMNH2  (cytosol)
2. FMNH2:NADP+ oxidoreductase, EC 1.5.1.29
   NADPH + FMN + H+ -> NADP + FMNH2  (cytosol)

Caprolactam degradation
1. N-cyclohexylformamide hydro-lyase, EC 4.2.1.103
   H+ + N-Cyclohexylformamide <-> H2O + Cyclohexyl isocyanide  (cytosol)

Limonene and pinene degradation
1. Aldehyde:NAD+ oxidoreductase, EC 1.2.1.3
   H2O + NAD + Perillaldehyde -> NADH + 2 H+ + Perillic acid  (cytosol)
2. (+)-limonene,NADH:oxygen oxidoreductase, EC 1.14.13.-
   NADH + O2 + H+ + (+)-Limonene -> H2O + NAD + Limonene oxide  (cytosol)

Biosynthesis of ansamycins
1. sedoheptulose-7-phosphate:D-glyceraldehyde-3-phosphate, EC 2.2.1.1
   ribose-5-phosphate + Aminofructose 6-phosphate -> Sedoheptulose7-phosphate + Iminoerythrose 4-phosphate  (cytosol)

Biosynthesis of vancomycin group antibiotics
1. rxn04482
   FMN + (S)-4-Hydroxymandelate -> FMNH2 + 4-Hydroxybenzoylformate  (cytosol)

Naphthalene degradation
1. alcohol:NAD+ oxidoreductase, EC 1.1.1.1
   NADH + H+ + 1-Naphthaldehyde -> NAD + 1-Naphthalenemethanol  (cytosol)
2. alcohol:NAD+ oxidoreductase, EC 1.1.1.1
   NADH + H+ + 2-Naphthaldehyde -> NAD + (2-Naphthyl)methanol  (cytosol)

Metabolism of xenobiotics by cytochrome P450
1. 1,2-Dihydronaphthalene-1,2-diol dehydrogenase, EC 1.3.1.20
   NADP + 1,2-Dihydronaphthalene-1,2-diol -> NADPH + H+ + 1,2-Naphthalenediol  (cytosol)
2. Trichloroethanol:NAD+ oxidoreductase, EC 1.1.1.1
   NADH + H+ + Chloral hydrate -> H2O + NAD + Trichloroethanol  (cytosol)

adenosylcobalamin biosynthesis II (aerobic)
1. S-adenosyl-L-methionine:precorrin-1 C-methyltransferase, EC 2.1.1.107
   S-Adenosyl-homocysteine + H+ + Precorrin 2 -> S-Adenosyl-L-methionine + Precorrin 1  (cytosol)
2. S-adenosyl-L-methionine:uroporphyrinogen-III C-methyltransferase, EC 2.1.1.107
   S-Adenosyl-homocysteine + H+ + Precorrin 1 -> S-Adenosyl-L-methionine + UroporphyrinogenIII  (cytosol)

oxalate degradation II
1. formyl-CoA:oxalate CoA-transferase, EC 2.8.3.16
   Oxalate + Formyl-CoA <-> Formate + Oxalyl-CoA  (cytosol)

tetrahydropteridine recycling
1. 5,6,7,8-tetrahydropteridine:NADH+ oxidoreductase, EC 1.5.1.34
   NAD + Tetrahydropteridine -> NADH + H+ + Dihydropteridine  (cytosol)
2. 5,6,7,8-tetrahydropteridine:NADPH+ oxidoreductase, EC 1.5.1.34
   NADP + Tetrahydropteridine -> NADPH + H+ + Dihydropteridine  (cytosol)

long-chain fatty acid activation
1. fatty-acid--CoA ligase (tetradecanoate), EC 6.2.1.3
   ATP + CoA + H+ + Myristic acid -> PPi + AMP + Myristoyl-CoA  (cytosol)

N-Glycan biosynthesis
1. GDPmannose:dolichyl-phosphate O-beta-D-mannosyltransferase, EC 2.4.1.83
   GDP-mannose + Dolichyl phosphate <-> GDP + Dolichyl phosphate D-mannose  (cytosol)

S-adenosyl-L-methionine cycle I
1. S-(5-deoxy-D-ribos-5-yl)-L-homocysteine homocysteine-lyase, EC 4.4.1.21
   S-Ribosylhomocysteine -> Homocysteine + 4-5-dihydroxy-2-3-pentanedione  (cytosol)

Ether lipid metabolism
1. Acetyl-CoA:1-alkyl-sn-glycero-3-phosphate 2-O-acetyltransferase, EC 2.3.1.51
   Acyl-CoA + 1-Alkyl-sn-glycero-3-phosphate -> CoA + 2-Acyl-1-alkyl-sn-glycero-3-phosphate  (cytosol)

Glycosphingolipid biosynthesis - ganglio series
1. N-Acetyl-D-galactosaminyl-(N-acetylneuraminyl)-D-galactosyl-D-, EC 3.2.1.52
   H2O + GM2 -> N-Acetyl-D-chondrosamine + GM3  (cytosol)

UREA CYCLE
1. rxn07456, EC 6.3.5.5
   2 ATP + NH3 + H2CO3 -> 2 ADP + Phosphate + H+ + Carbamoylphosphate  (cytosol)

vancomycin resistance I
1. D-Ala-D-Ala dipeptidase, EC 3.4.13.22, 3.4.17.14
   H2O + Ala-Ala <-> 2 D-Alanine  (cytosol)

Biosynthesis of unsaturated fatty acids
1. rxn07573, EC 1.1.1.-
   NADPH + H+ + 3-Oxostearoyl-CoA -> NADP + 3-Hydroxystearoyl-CoA  (cytosol)

Lipoic acid metabolism
1. octanoyl-[acp]:protein N6-octanoyltransferase, EC 2.3.1.181
   Octanoyl-ACP + Apoprotein -> H+ + ACP + Protein N6-(octanoyl)lysine  (cytosol)
2. protein N6-(octanoyl)lysine:sulfur sulfurtransferase, EC 2.8.1.8
   2 S-Adenosyl-L-methionine + 2 S + Protein N6-(octanoyl)lysine -> 2 L-Methionine + 2 5'-Deoxyadenosine + Protein N6-(lipoyl)lysine  (cytosol)

heptadecane biosynthesis
1. acyl-[acyl-carrier-protein] synthetase  (n-C18:0), EC 6.2.1.20
   ATP + H+ + ocdca + ACP <-> PPi + AMP + Octadecanoyl-ACP  (cytosol)

9-decynoate biosynthesis
1. acyl-[acyl-carrier-protein] synthetase  (n-C10:0), EC 6.2.1.20
   ATP + H+ + Decanoate + ACP <-> PPi + AMP + Decanoyl-ACP  (cytosol)

enterobacterial common antigen biosynthesis
1. UDP-N-acetylglucosamine:undecaprenylphosphate N-acetylglucosamine -1-phosphate transferase, EC 2.7.8.33
   UDP-N-acetylglucosamine + Undecaprenylphosphate <-> UMP + Undecaprenyl diphospho N-acetyl-glucosamine  (cytosol)

superpathway of cytosolic glycolysis (plants), pyruvate dehydrogenase and TCA cycle
1. 2-Oxogluterate dehydrogenase, EC 1.2.4.2, 1.8.1.4, 2.3.1.61
   NAD + CoA + 2-Oxoglutarate -> NADH + CO2 + Succinyl-CoA  (cytosol)

superpathway of fatty acid biosynthesis II (plant)
1. enoyl-[acyl-carrier-protein] reductase (NADH) (n-C16:0), EC 1.3.1.9
   NADH + H+ + (2E)-Hexadecenoyl-[acp] -> NAD + Palmitoyl-ACP  (cytosol)

palmitate biosynthesis I (animals and fungi)
1. enoyl-[acyl-carrier-protein] reductase (NADPH) (n-C16:0), EC 1.3.1.10
   NADPH + H+ + (2E)-Hexadecenoyl-[acp] -> NADP + Palmitoyl-ACP  (cytosol)

superpathway of branched chain amino acid biosynthesis
1. ketol-acid reductoisomerase (2-Acetolactate), EC 1.1.1.86
   NADPH + H+ + 2-Aceto-2-hydroxybutanoate -> NADP + 2,3-Dihydroxy-3-methylvalerate  (cytosol)

superpathway of methylglyoxal degradation
1. D-lactate dehydrogenase, EC 1.1.2.4
   D-Lactate + Ubiquinone-8 -> Pyruvate + Ubiquinol-8  (cytosol)

spermine and spermidine degradation I
1. Spermidine acetyltransferase, EC 2.3.1.57
   Acetyl-CoA + Spermidine -> CoA + H+ + N1-Acetylspermidine  (cytosol)

superpathway of phospholipid biosynthesis I (bacteria)
1. stearoyl-glycerol-3-phosphate O-acyltransferase, EC 2.3.1.15
   Glycerol-3-phosphate + strcoa -> CoA + 1-octadecanoyl-sn-glycerol 3-phosphate  (cytosol)

Arachidonic acid metabolism
1. (5-Glutamyl)-peptide:amino-acid 5-glutamyltransferase, EC 2.3.2.2
   Leukotriene C4 + Amino acid <-> LTD4 + 5-L-Glutamyl amino acid  (cytosol)

1,5-anhydrofructose degradation
1. 1,5-anhydro-D-mannitol:NADP+ oxidoreductase, EC 1.1.1.292
   NADPH + H+ + 1,5-Anhydro-D-fructose -> NADP + 1,5-Anhydro-D-mannitol  (cytosol)

sulfide oxidation III (persulfide dioxygenase)
1. S-sulfanylglutathione:oxygen oxidoreductase, EC 1.13.11.18
   H2O + O2 + S-Sulfanylglutathione -> GSH + Sulfite  (cytosol)

ketogluconate metabolism
1. 2-dehydro-L-idonate:NADP+ 5-oxidoreductase, EC 1.1.1.274
   NADP + L-Sorbosonate <-> NADPH + H+ + 2,5-diketo-D-gluconate  (cytosol)

ATP biosynthesis
1. ATP synthase (four protons for one ATP) (periplasm), EC 3.6.3.14, 7.1.2.2
   ADP [cytosol] + Phosphate [cytosol] + 4 H+ [extracellularC] -> H2O [cytosol] + ATP [cytosol] + 3 H+ [cytosol]

L-leucine degradation I
1. 4-Methyl-2-oxopentanoate:NAD+ oxidoreductase, EC 1.2.1.25
   ADP + Phosphate + Isovaleryl-CoA -> ATP + CoA + Isovaleric acid  (cytosol)